Pyruvate Alanine Serine Interconversions in Staphylococcus aureus subsp. aureus JH1
Subsystem of Staphylococcus_aureus_subsp._aureus_JH1_SEED_model (yw595/SEED), a genome-scale metabolic model of Staphylococcus aureus subsp. aureus JH1. It holds 3 reactions and 5 genes.

1. L-Alanine:NAD+ oxidoreductase (deaminating) (rxn00278), EC 1.4.1.1
   H2O + NAD + L-Alanine <-> NADH + NH3 + Pyruvate + H+  (cytosol)
   Genes: (peg.323) or (peg.1362)

2. D-Alanine:2-oxoglutarate aminotransferase (rxn00849), EC 2.6.1.21
   2-Oxoglutarate + D-Alanine <-> Pyruvate + D-Glutamate  (cytosol)
   Genes: peg.109

3. L-serine ammonia-lyase (rxn00165), EC 4.3.1.15
   L-Serine -> NH3 + Pyruvate  (cytosol)
   Genes: peg.1018 and peg.1019

Genes: peg.323, peg.1362, peg.1018, peg.1019, peg.109